One subsystem of GCA_003086385-draft (mjrimon/Sulfolobus-panGEM), a genome-scale metabolic model of an organism or community that the file does not name: 4 reactions and 3 genes.

1. 5-amino-1-(5-phospho-D-ribosyl)imidazole:carbon-dioxide ligase (ADP-forming), EC 6.3.4.18
   ATP + H2CO3 + AIR -> H+ + Phosphate + ADP + 5-phosphoribosyl-5-carboxyaminoimidazole  (cytosol)
   Genes: PVU68255.1
   KEGG R07404; MetaNetX MNXR111053

2. 5-carboxyamino-1-(5-phospho-D-ribosyl)imidazole carboxymutase, EC 5.4.99.18
   5-phosphoribosyl-5-carboxyaminoimidazole <-> 5'-Phosphoribosyl-4-carboxy-5-aminoimidazole  (cytosol)
   Genes: PVU68254.1
   KEGG R07405; MetaNetX MNXR95645

3. NCAIR synthetase and NCAIR mutase, EC 6.3.4.18
   ATP + H2CO3 + AIR -> H+ + Phosphate + ADP + 5'-Phosphoribosyl-4-carboxy-5-aminoimidazole  (cytosol)
   Genes: PVU68178.1 or PVU68255.1

4. phosphoribosylaminoimidazole carboxylase (ATP-dependent), EC 6.3.4.18
   H2O + ATP + CO2 + AIR -> 2 H+ + Phosphate + ADP + 5'-Phosphoribosyl-4-carboxy-5-aminoimidazole  (cytosol)
   Genes: PVU68255.1

Subsystem: inosine-5'-phosphate biosynthesis III